Path2Models BMID000000142668: Zeatin biosynthesis
Organism: Campylobacter jejuni subsp. jejuni (strain S3)
1 reaction and 1 gene.
The model assigns no subsystems; reactions are grouped by the KEGG pathway of their KEGG reaction, so a group may be only a fragment of its pathway. Arrows are two-way because the pipeline did not curate directions.

- Dimethylallyl diphosphate + polynucleotide ⇌ diphosphate(3-) + tRNA containing 6-isopentenyladenosine in the intracellular. delta2-isopentenyl-diphosphate:tRNA isopentenyltransferase (EC 2.5.1.75, 2.5.1.8), encoded by CJS3_0164.